Cardiolipin Biosynthesis CL(16:0/16:0/16:0/18:1(9Z)) (SMP0068408, PW069421)

Organism: Mus musculus
Category: Metabolic

Description:
Cardiolipin (CL) is an important component of the inner mitochondrial membrane where it constitutes about 20% of the total lipid composition. It is essential for the optimal function of numerous enzymes that are involved in mitochondrial energy metabolism (Wikipedia). Cardiolipin biosynthesis occurs mainly in the mitochondria, but there also exists an alternative synthesis route for CDP-diacylglycerol that takes place in the endoplasmic reticulum. This second route may supplement this pathway. All membrane-localized enzymes are coloured dark green in the image. First, dihydroxyacetone phosphate (or glycerone phosphate) from glycolysis is used by the cytosolic enzyme glycerol-3-phosphate dehydrogenase [NAD(+)] to synthesize sn-glycerol 3-phosphate. Second, the mitochondrial outer membrane enzyme glycerol-3-phosphate acyltransferase esterifies an acyl-group to the sn-1 position of sn-glycerol 3-phosphate to form 1-acyl-sn-glycerol 3-phosphate (lysophosphatidic acid or LPA). Third, the enzyme 1-acyl-sn-glycerol-3-phosphate acyltransferase converts LPA into phosphatidic acid (PA or 1,2-diacyl-sn-glycerol 3-phosphate) by esterifying an acyl-group to the sn-2 position of the glycerol backbone. PA is then transferred to the inner mitochondrial membrane to continue cardiolipin synthesis. Fourth, magnesium-dependent phosphatidate cytidylyltransferase catalyzes the conversion of PA into CDP-diacylglycerol. Fifth, CDP-diacylglycerol--glycerol-3-phosphate 3-phosphatidyltransferase synthesizes phosphatidylglycerophosphate (PGP). Sixth, phosphatidylglycerophosphatase and protein-tyrosine phosphatase dephosphorylates PGP to form phosphatidylglycerol (PG). Last, cardiolipin synthase catalyzes the synthesis of cardiolipin by transferring a phosphatidyl group from a second CDP-diacylglycerol to PG. It requires a divalent metal cation cofactor.

Reactions:
1. NADH + Dihydroxyacetone phosphate + Hydrogen Ion => NAD + Glycerol 3-phosphate; enzyme: Glycerol-3-phosphate dehydrogenase [NAD(+)], cytoplasmic (Gpd1)
2. Palmityl-CoA + Glycerol 3-phosphate => Coenzyme A + LPA(16:0/0:0); enzyme: Glycerol-3-phosphate acyltransferase 1, mitochondrial (Gpam)
3. Palmityl-CoA + LPA(16:0/0:0) => Coenzyme A + PA(16:0/16:0); enzyme: 1-acyl-sn-glycerol-3-phosphate acyltransferase epsilon (Agpat5)
4. Transport: PA(16:0/16:0) [Mitochondrial Outer Membrane] => PA(16:0/16:0) [Mitochondrial Inner Membrane]
5. Cytidine triphosphate + PA(16:0/16:0) => Pyrophosphate + CDP-DG(16:0/16:0); enzyme: Phosphatidate cytidylyltransferase 2 (Cds2); EC 2.7.7.41
6. Glycerol 3-phosphate + CDP-DG(16:0/16:0) => Cytidine monophosphate + PGP(16:0/16:0); enzyme: CDP-diacylglycerol--glycerol-3-phosphate 3-phosphatidyltransferase, mitochondrial (Pgs1); EC 2.7.8.5
7. Water + PGP(16:0/16:0) => PG(16:0/16:0) + Phosphate; enzyme: Phosphatidylglycerophosphatase and protein-tyrosine phosphatase 1 (Ptpmt1)
8. PG(16:0/16:0) + CDP-DG(16:0/18:1(9Z)) => Cytidine monophosphate + CL(16:0/16:0/16:0/18:1(9Z)); enzyme: Cardiolipin synthase (CMP-forming) (Crls1)

Linked pathways:
Glycolysis via Dihydroxyacetone phosphate

Proteins:
Glycerol-3-phosphate acyltransferase 1, mitochondrial (Gpam, Q61586); Phosphatidylglycerophosphatase and protein-tyrosine phosphatase 1 (Ptpmt1, Q66GT5); CDP-diacylglycerol--glycerol-3-phosphate 3-phosphatidyltransferase, mitochondrial (Pgs1, Q8BHF7); Phosphatidate cytidylyltransferase 2 (Cds2, Q99L43); 1-acyl-sn-glycerol-3-phosphate acyltransferase epsilon (Agpat5, Q9D1E8); Cardiolipin synthase (CMP-forming) (Crls1, Q80ZM8); Glycerol-3-phosphate dehydrogenase [NAD(+)], cytoplasmic (Gpd1, P13707)

Metabolites:
CDP-DG(16:0/16:0); CDP-DG(16:0/18:1(9Z)); CL(16:0/16:0/16:0/18:1(9Z)); Coenzyme A; Cytidine monophosphate; Cytidine triphosphate; Dihydroxyacetone phosphate; Glycerol 3-phosphate; Hydrogen Ion; LPA(16:0/0:0); NAD; NADH; PA(16:0/16:0); PG(16:0/16:0); PGP(16:0/16:0); Palmityl-CoA; Phosphate; Pyrophosphate; Water